Organism: Homo sapiens
Category: Metabolic

Steps:
1. NADH + Dihydroxyacetone phosphate + Hydrogen Ion => NAD + Glycerol 3-phosphate; catalysed by Glycerol-3-phosphate dehydrogenase [NAD(+)], cytoplasmic (GPD1)
2. Isotetracosanoyl-CoA + Glycerol 3-phosphate => Coenzyme A + LPA(i-24:0/0:0); catalysed by Glycerol-3-phosphate acyltransferase 1, mitochondrial (GPAM)
3. Stearoyl-CoA + LPA(i-24:0/0:0) => Coenzyme A + PA(i-24:0/18:0); catalysed by 1-acyl-sn-glycerol-3-phosphate acyltransferase alpha (AGPAT1)
4. Water + PA(i-24:0/18:0) => DG(i-24:0/18:0/0:0) + Phosphate; catalysed by Phosphatidate phosphatase LPIN1 (LPIN1)
5. DG(i-24:0/18:0/0:0) + Isopentadecanoyl-CoA => TG(i-24:0/18:0/i-15:0) + Coenzyme A; catalysed by Diacylglycerol O-acyltransferase 1 (DGAT1)

Linked pathways:
Glycolysis via Dihydroxyacetone phosphate

Proteins:
Glycerol-3-phosphate acyltransferase 1, mitochondrial (GPAM, Q9HCL2); Glycerol-3-phosphate dehydrogenase [NAD(+)], cytoplasmic (GPD1, P21695); 1-acyl-sn-glycerol-3-phosphate acyltransferase alpha (AGPAT1, Q99943); Diacylglycerol O-acyltransferase 1 (DGAT1, O75907); Phosphatidate phosphatase LPIN1 (LPIN1, Q14693)

Metabolites:
Coenzyme A; DG(i-24:0/18:0/0:0); Dihydroxyacetone phosphate; Glycerol 3-phosphate; Hydrogen Ion; Isopentadecanoyl-CoA; Isotetracosanoyl-CoA; LPA(i-24:0/0:0); NAD; NADH; PA(i-24:0/18:0); Phosphate; Stearoyl-CoA; TG(i-24:0/18:0/i-15:0); Water

Description:
A triglyceride (TG, triacylglycerol, TAG, or triacylglyceride) is an ester derived from glycerol and three fatty acids. Triglycerides are the main constituents of body fat in humans and other animals, as well as vegetable fat. They are also present in the blood to enable the bidirectional transference of adipose fat and blood glucose from the liver, and are a major component of human skin oils. (Wikipedia) De novo biosynthesis of triglycerides is also known as the phosphatidic acid pathway, and it is mainly associated with the liver and adipose tissue. All membrane-localized enzymes are coloured dark green in the image. First, dihydroxyacetone phosphate (or glycerone phosphate) from glycolysis is used by the cytosolic enzyme glycerol-3-phosphate dehydrogenase [NAD(+)] to synthesize sn-glycerol 3-phosphate. Second, the mitochondrial outer membrane enzyme glycerol-3-phosphate acyltransferase esterifies an acyl-group to the sn-1 position of sn-glycerol 3-phosphate to form 1-acyl-sn-glycerol 3-phosphate (lysophosphatidic acid or LPA). The next three steps are localized to the endoplasmic reticulum membrane. The enzyme 1-acyl-sn-glycerol-3-phosphate acyltransferase converts LPA into phosphatidic acid (1,2-diacyl-sn-glycerol 3-phosphate) by esterifying an acyl-group to the sn-2 position of the glycerol backbone. Next, magnesium-dependent phosphatidate phosphatase catalyzes the conversion of phosphatidic acid into diacylglycerol. Last, the enzyme diacylglycerol O-acyltransferase synthesizes triacylglycerol from diacylglycerol and a fatty acyl-CoA.

References:
PMID 18238778, PMID 21873652, PMID 16214399, PMID 8944226, PMID 24549054, PMID 7772607, PMID 14702039, PMID 17974005

Pathway: De Novo Triacylglycerol Biosynthesis TG(i-24:0/18:0/i-15:0) (SMP0042674, PW043578)